A KEGG organism pathway
Organism: Bordetella sp. J329 (Prokaryotes > Bacteria > Betaproteobacteria > Bordetella)
The steps and any description are KEGG's general ones. This genome's genes are matched to them by orthology.

Genes
CBF45_04005: flagellar hook-basal body complex protein FliE [K02408]
CBF45_03995: flagellar M-ring protein FliF [K02409]
CBF45_03990: flagellar motor switch protein FliG [K02410]
CBF45_03985: hypothetical protein [K02411]
CBF45_03980: flagellar protein export ATPase FliI [K02412; EC 7.4.2.8]
CBF45_03975: flagellar biosynthesis chaperone FliJ [K02413]
CBF45_03970: hypothetical protein [K02414]
CBF45_03965: hypothetical protein [K02415]
CBF45_03960: flagellar motor switch protein FliM [K02416]
CBF45_03955: flagellar motor switch protein FliN [K02417]
CBF45_03950: hypothetical protein [K02418]
CBF45_03945: flagellar biosynthetic protein FliP [K02419]
CBF45_03940: flagellar biosynthetic protein FliQ [K02420]
CBF45_03935: flagellar biosynthetic protein FliR [K02421]
CBF45_03845: flagellar biosynthesis protein FlhA [K02400]
CBF45_03840: flagellar biosynthesis protein FlhB [K02401]
CBF45_03865: flagella basal body P-ring formation protein FlgA [K02386]
CBF45_03870: flagellar basal body rod protein FlgB [K02387]
CBF45_03875: flagellar basal body rod protein FlgC [K02388]
flgD (CBF45_03880): flagellar basal body rod modification protein [K02389]
CBF45_03885: flagellar biosynthesis protein FlgE [K02390]
flgF (CBF45_03890): flagellar biosynthesis protein FlgF [K02391]
CBF45_03895: flagellar basal-body rod protein FlgG [K02392]
CBF45_03900: flagellar basal body L-ring protein [K02393]
CBF45_03905: flagellar biosynthesis protein FlgI [K02394]
CBF45_03910: hypothetical protein [K02395]
CBF45_03915: flagellar hook-associated protein FlgK [K02396]
CBF45_03920: flagellar hook-associated protein 3 [K02397]
CBF45_03745: flagellin [K02406]
CBF45_03770: hypothetical protein [K02407]
CBF45_03765: flagellar export chaperone FliS [K02422]
CBF45_03790: flagellar motor stator protein MotA [K02556]
motB (CBF45_03795): flagellar motor protein MotB [K02557]
CBF45_03860: flagellar biosynthesis anti-sigma factor FlgM [K02398]
CBF45_03855: hypothetical protein [K02399]
CBF45_05315: RNA polymerase sigma factor RpoD [K03086]
CBF45_03780: flagellar transcriptional activator FlhD [K02403]
CBF45_03785: transcriptional regulator FlhC [K02402]
CBF45_00340: RNA polymerase sigma-54 factor [K03092]
fliA (CBF45_04010): RNA polymerase sigma factor FliA [K02405]

Name of this pathway: Flagellar assembly - Bordetella sp. J329
KEGG pathway boj02040
Class: Cellular Processes > Cell motility

Related pathways
Bacterial chemotaxis; Bacterial secretion system
